Pyrimidine synthesis in Escherichia coli 2731150
Subsystem of AGORA2 Escherichia coli 2731150, a genome-scale metabolic model of Escherichia coli 2731150, version 2.01. It holds 23 reactions and 21 genes.

1. Carbamoyl-Phosphate Synthase (Glutamine-Hydrolysing), EC 6.3.5.5
   2 ATP + L-glutamine + H2O + Bicarbonate → 2 ADP + Carbamoyl phosphate + L-glutamate + 2 H+ + phosphate  (cytosol)
   Genes: 1116007.3.404_4.peg or 1116007.3.405_1.peg

2. aspartate carbamoyltransferase, EC 2.1.3.2
   L-aspartate + Carbamoyl phosphate → N-Carbamoyl-L-aspartate + H+ + phosphate  (cytosol)
   Genes: 1116007.3.5187_5.peg

3. Dihydroorotase, EC 3.5.2.3
   (S)-dihydroorotate + H2O ⇌ N-Carbamoyl-L-aspartate + H+  (cytosol)
   Genes: 1116007.3.1580_6.peg

4. CTP Synthase (Glutamine), EC 6.3.4.2
   ATP + L-glutamine + H2O + UTP → ADP + CTP + L-glutamate + 2 H+ + phosphate  (cytosol)
   Genes: 1116007.3.3501_19.peg

5. dihydoorotic acid dehydrogenase (quinone8), EC 1.3.5.2
   (S)-dihydroorotate + Ubiquinone-8 → Orotate + Ubiquinol-8  (cytosol)
   Genes: 1116007.3.1454_12.peg

6. Orotidine-5-phosphate pyrophosphate phosphoribosyltransferase, EC 2.4.2.10
   Orotate + 5-Phospho-alpha-D-ribose 1-diphosphate → Orotidine 5-phosphate + Diphosphate  (cytosol)
   Genes: 1116007.3.4530_13.peg

7. Orotidine-5-Phosphate Decarboxylase, EC 4.1.1.23
   H+ + Orotidine 5-phosphate → CO2 + UMP  (cytosol)
   Genes: 1116007.3.1853_14.peg

8. dihydroorotic acid (menaquinone-8), EC 1.3.5.2
   (S)-dihydroorotate + Menaquinone 8 → Menaquinol 8 + Orotate  (cytosol)
   Genes: 1116007.3.1454_12.peg

9. Uridine Kinase (ATP:Uridine), EC 2.7.1.213, 2.7.1.48
   ATP + Uridine → ADP + H+ + UMP  (cytosol)
   Genes: EC2731150_RS13575 or WP_001369718.1 or (WP_000808392.1 or EC2731150_RS17710)

10. cytidine kinase (dCTP:Cytidine), EC 2.7.1.48
   Cytidine + dCTP → CMP + dCDP + H+  (cytosol)
   Genes: EC2731150_RS13575 or (WP_000808392.1 or EC2731150_RS17710)

11. cytidine kinase (dUTP:Cytidine), EC 2.7.1.48
   Cytidine + dUTP → CMP + dUDP + H+  (cytosol)
   Genes: EC2731150_RS13575 or (WP_000808392.1 or EC2731150_RS17710)

12. cytidine kinase (dATP:Cytidine), EC 2.7.1.48
   Cytidine + dATP → CMP + dADP + H+  (cytosol)
   Genes: EC2731150_RS13575 or (EC2731150_RS17710 or WP_000808392.1)

13. cytidine kinase (dGTP:Cytidine), EC 2.7.1.48
   Cytidine + dGTP → CMP + dGDP + H+  (cytosol)
   Genes: EC2731150_RS13575 or (EC2731150_RS17710 or WP_000808392.1)

14. cytidine kinase (dTTP:Cytidine), EC 2.7.1.48
   Cytidine + dTTP → CMP + dTDP + H+  (cytosol)
   Genes: EC2731150_RS13575 or (WP_000808392.1 or EC2731150_RS17710)

15. uridine kinase (GTP:Uridine), EC 2.7.1.48
   GTP + Uridine → GDP + H+ + UMP  (cytosol)
   Genes: EC2731150_RS13575 or WP_001369718.1 or (WP_000808392.1 or EC2731150_RS17710)

16. uridine kinase (ITP:Uridine), EC 2.7.1.48
   ITP(3-) + Uridine → H+ + IDP(3-) + UMP  (cytosol)
   Genes: EC2731150_RS13575 or WP_001369718.1 or (EC2731150_RS17710 or WP_000808392.1)

17. uridine kinase (UTP:Uridine), EC 2.7.1.48
   Uridine + UTP → H+ + UDP + UMP  (cytosol)
   Genes: EC2731150_RS13575 or (WP_000808392.1 or EC2731150_RS17710)

18. uridine kinase (dCTP:Uridine), EC 2.7.1.48
   dCTP + Uridine → dCDP + H+ + UMP  (cytosol)
   Genes: EC2731150_RS13575 or (WP_000808392.1 or EC2731150_RS17710)

19. uridine kinase (dUTP:Uridine), EC 2.7.1.48
   dUTP + Uridine → dUDP + H+ + UMP  (cytosol)
   Genes: EC2731150_RS13575 or (EC2731150_RS17710 or WP_000808392.1)

20. uridine kinase (dATP:Uridine), EC 2.7.1.48
   dATP + Uridine → dADP + H+ + UMP  (cytosol)
   Genes: EC2731150_RS13575 or (EC2731150_RS17710 or WP_000808392.1)

21. uridine kinase (dGTP:Uridine), EC 2.7.1.48
   dGTP + Uridine → dGDP + H+ + UMP  (cytosol)
   Genes: EC2731150_RS13575 or (EC2731150_RS17710 or WP_000808392.1)

22. uridine kinase (dTTP:Uridine), EC 2.7.1.48
   dTTP + Uridine → dTDP + H+ + UMP  (cytosol)
   Genes: EC2731150_RS13575 or (WP_000808392.1 or EC2731150_RS17710)

23. yUMP synthetase, EC 4.2.1.70
   alpha-D-Ribose 5-phosphate + uracil ⇌ H2O + Pseudouridine 5-phosphate  (cytosol)
   Genes: (EC2731150_RS15135 and EC2731150_RS20045) or ((WP_000079100.1 or EC2731150_RS16740) and EC2731150_RS08110 and EC2731150_RS14370 and EC2731150_RS08620 and EC2731150_RS02190 and EC2731150_RS09300)